Cardiolipin Biosynthesis CL(10:0/18:0/i-21:0/25:0) (SMP0178730)

Organism: Homo sapiens
Category: Metabolite Pathway / Metabolic

Summary:
Cardiolipin (CL) is an important component of the inner mitochondrial membrane where it constitutes about 20% of the total lipid composition. It is essential for the optimal function of numerous enzymes that are involved in mitochondrial energy metabolism (Wikipedia). Cardiolipin biosynthesis occurs mainly in the mitochondria, but there also exists an alternative synthesis route for CDP-diacylglycerol that takes place in the endoplasmic reticulum. This second route may supplement this pathway. All membrane-localized enzymes are coloured dark green in the image. First, dihydroxyacetone phosphate (or glycerone phosphate) from glycolysis is used by the cytosolic enzyme glycerol-3-phosphate dehydrogenase [NAD(+)] to synthesize sn-glycerol 3-phosphate. Second, the mitochondrial outer membrane enzyme glycerol-3-phosphate acyltransferase esterifies an acyl-group to the sn-1 position of sn-glycerol 3-phosphate to form 1-acyl-sn-glycerol 3-phosphate (lysophosphatidic acid or LPA). Third, the enzyme 1-acyl-sn-glycerol-3-phosphate acyltransferase converts LPA into phosphatidic acid (PA or 1,2-diacyl-sn-glycerol 3-phosphate) by esterifying an acyl-group to the sn-2 position of the glycerol backbone. PA is then transferred to the inner mitochondrial membrane to continue cardiolipin synthesis. Fourth, magnesium-dependent phosphatidate cytidylyltransferase catalyzes the conversion of PA into CDP-diacylglycerol. Fifth, CDP-diacylglycerol--glycerol-3-phosphate 3-phosphatidyltransferase synthesizes phosphatidylglycerophosphate (PGP). Sixth, phosphatidylglycerophosphatase and protein-tyrosine phosphatase dephosphorylates PGP to form phosphatidylglycerol (PG). Last, cardiolipin synthase catalyzes the synthesis of cardiolipin by transferring a phosphatidyl group from a second CDP-diacylglycerol to PG. It requires a divalent metal cation cofactor.

References:
PMID 16678169, PMID 21173190, PMID 22409430, PMID 16460752, PMID 24549054, PMID 7772607, PMID 14702039, PMID 17974005